Cardiolipin Biosynthesis CL(12:0/12:0/i-19:0/i-22:0) (SMP0189424)

Organism: Homo sapiens
Category: Metabolite Pathway / Metabolic

Summary
Cardiolipin (CL) is an important component of the inner mitochondrial membrane where it constitutes about 20% of the total lipid composition. It is essential for the optimal function of numerous enzymes that are involved in mitochondrial energy metabolism (Wikipedia). Cardiolipin biosynthesis occurs mainly in the mitochondria, but there also exists an alternative synthesis route for CDP-diacylglycerol that takes place in the endoplasmic reticulum. This second route may supplement this pathway. All membrane-localized enzymes are coloured dark green in the image. First, dihydroxyacetone phosphate (or glycerone phosphate) from glycolysis is used by the cytosolic enzyme glycerol-3-phosphate dehydrogenase [NAD(+)] to synthesize sn-glycerol 3-phosphate. Second, the mitochondrial outer membrane enzyme glycerol-3-phosphate acyltransferase esterifies an acyl-group to the sn-1 position of sn-glycerol 3-phosphate to form 1-acyl-sn-glycerol 3-phosphate (lysophosphatidic acid or LPA). Third, the enzyme 1-acyl-sn-glycerol-3-phosphate acyltransferase converts LPA into phosphatidic acid (PA or 1,2-diacyl-sn-glycerol 3-phosphate) by esterifying an acyl-group to the sn-2 position of the glycerol backbone. PA is then transferred to the inner mitochondrial membrane to continue cardiolipin synthesis. Fourth, magnesium-dependent phosphatidate cytidylyltransferase catalyzes the conversion of PA into CDP-diacylglycerol. Fifth, CDP-diacylglycerol--glycerol-3-phosphate 3-phosphatidyltransferase synthesizes phosphatidylglycerophosphate (PGP). Sixth, phosphatidylglycerophosphatase and protein-tyrosine phosphatase dephosphorylates PGP to form phosphatidylglycerol (PG). Last, cardiolipin synthase catalyzes the synthesis of cardiolipin by transferring a phosphatidyl group from a second CDP-diacylglycerol to PG. It requires a divalent metal cation cofactor.

Proteins
Glycerol-3-phosphate dehydrogenase [NAD(+)], cytoplasmic (GPD1, P21695); 1-Acyl-sn-glycerol-3-phosphate acyltransferase epsilon (AGPAT5, Q9NUQ2); Phosphatidate cytidylyltransferase 2 (CDS2, O95674); CDP-diacylglycerol--glycerol-3-phosphate 3-phosphatidyltransferase, mitochondrial (PGS1, Q32NB8); Phosphatidylglycerophosphatase and protein-tyrosine phosphatase 1 (PTPMT1, Q8WUK0); Cardiolipin synthase (CRLS1, Q9UJA2); Glycerol-3-phosphate acyltransferase

Genes in the diagram
GPAM

Metabolites
CDP-DG(12:0/12:0); CDP-DG(i-19:0/i-22:0); Coenzyme A; Cytidine monophosphate; Cytidine triphosphate; Dihydroxyacetone phosphate; Glycerol 3-phosphate; Hydrogen Ion; Lauroyl-CoA; LysoPA(12:0/0:0); NAD; NADH; PA(12:0/12:0); PG(16:0/16:0); PGP(12:0/12:0); Phosphate; Pyrophosphate; Water

Reactions among these elements
1. Dihydroxyacetone phosphate + NADH => Glycerol 3-phosphate + NAD; catalyst: Glycerol-3-phosphate dehydrogenase [NAD(+)], cytoplasmic (GPD1)
2. Lauroyl-CoA + Glycerol 3-phosphate => Coenzyme A + LysoPA(12:0/0:0); catalyst: Glycerol-3-phosphate acyltransferase (GPAM), glycerol-3-phosphate acyltransferase
3. LysoPA(12:0/0:0) + Lauroyl-CoA => Coenzyme A + PA(12:0/12:0); catalyst: 1-Acyl-sn-glycerol-3-phosphate acyltransferase epsilon

References
PMID 16678169, PMID 21173190, PMID 22409430, PMID 18238778, PMID 16460752, PMID 24549054, PMID 7772607, PMID 14702039, PMID 17974005